AGORA 1.03 Eubacterium ramulus ATCC 29099: genome-scale metabolic model of Eubacterium ramulus ATCC 29099
AGORA reconstructs the metabolism of human gut microbes semi-automatically (Magnusdottir et al. 2017, PMID 27893703).

The model has 1129 reactions, 1030 metabolites and 679 genes. Metabolites by compartment: cytosol 901, extracellular space 129.

Subsystems (reactions, genes):
- Glycerophospholipid metabolism: 149, 15
- Exchange/demand reaction: 143, 119
- Transport, extracellular: 136, 84
- Fatty acid synthesis: 114, 12
- Cell wall biosynthesis: 44, 18
- Nucleotide interconversion: 41, 24
- Vitamin B12 metabolism: 30, 22
- Valine, leucine, and isoleucine metabolism: 25, 17
- Glycolysis/gluconeogenesis: 21, 22
- Folate metabolism: 20, 13
- Starch and sucrose metabolism: 19, 11
- Arginine and proline metabolism: 18, 21
- Peptide metabolism: 18, 3
- Pyrimidine synthesis: 15, 18
- NAD metabolism: 14, 10
- Terpenoid backbone biosynthesis: 14, 9
- Pentose phosphate pathway: 14, 13
- Ubiquinone and other terpenoid-quinone biosynthesis: 13, 1
- Citric acid cycle: 13, 18
- Methionine and cysteine metabolism: 12, 14
- Glycine, serine, alanine, and threonine metabolism: 12, 13
- Pyruvate metabolism: 11, 16
- Purine synthesis: 11, 9
- Histidine metabolism: 11, 12
- Reactions with no subsystem: 11, 11
- Phenylalanine metabolism: 11, 14
- CoA synthesis: 10, 7
- Aminosugar metabolism: 10, 11
- Vitamin B2 metabolism: 10, 11
- Lysine metabolism: 9, 10
- Butanoate metabolism: 9, 9
- Tryptophan metabolism: 9, 8
- Purine catabolism: 8, 7
- Fatty acid oxidation: 8, 4
- Thiamine metabolism: 8, 15
- Pyrimidine catabolism: 8, 7
- Glyoxylate and dicarboxylate metabolism: 8, 12
- Vitamin B6 metabolism: 7, 6
- Alanine and aspartate metabolism: 7, 14
- Plant polysaccharide degradation: 6, 5
- Fructose and mannose metabolism: 6, 7
- Propanoate metabolism: 5, 6
- Urea cycle: 5, 4
- Pentose and glucuronate interconversions: 5, 6
- Galactose metabolism: 5, 12
- Unassigned: 5, 4
- Nucleotide salvage pathway: 4, 3
- Sulfur metabolism: 4, 6
- Heme synthesis: 4, 4
- Glutamate metabolism: 4, 7
- Biotin metabolism: 3, 6
- Cholesterol metabolism: 3, 2
- Tyrosine metabolism: 3, 4
- Aminobenzoate degradation: 2, 2
- Glutathione metabolism: 2, 3
- tRNA Charging: 2, 2
- beta-Alanine metabolism: 1, 1
- Lipopolysaccharide biosynthesis: 1, 2
- Tetrahydrobiopterin metabolism: 1, 1
- Miscellaneous: 1, 1
- Squalene and cholesterol synthesis: 1, 1
- Nitrogen metabolism: 1, 1
- Oxidative phosphorylation: 1, 1
- Selenoamino acid metabolism: 1, 1
- Nucleotide sugar metabolism: 1, 1
- ROS detoxification: 1, 3

Biomass reaction biomass157: 0.0079397 10-Formyltetrahydrofolate + 0.0079397 2-Demethylmenaquinone 8 + 0.0079397 5-Methyltetrahydrofolate + 0.0079397 acyl carrier protein + 0.0018061 Peptidoglycan polymer (n subunits) + 0.0079397 Adenosylcobalamin + 0.0018061 Anteisoheptadecanoyllipoteichoic acid (n=24), linked, unsubstituted + 0.0018061 Anteisoheptadecanoyllipoteichoic acid (n=24), linked, N-acetyl-D-glucosamine + 0.0018061 Anteisoheptadecanoyllipoteichoic acid (n=24), linked, D-alanine substituted + 0.0018061 Anteisoheptadecanoyllipoteichoic acid (n=24), linked, glucose substituted + 0.26756 L-alanine + 0.0079397 S-Adenosyl-L-methionine + 0.1934 L-argininium(1+) + 0.14833 L-asparagine + 0.14833 L-aspartate(1-) + 41.2914 ATP + 0.0079397 calcium(2+) + 0.0079397 Chloride + 0.0085871 cardiolipin (tetraoctadecanoyl, n-C18:0) + 0.0085871 cardiolipin (14-methyl-hexadecanoyl, anteiso-C17) + 0.0085871 cardiolipin (15-methyl-hexadecanoyl, iso-C17) + 0.0079397 Coenzyme A + 0.0079397 Co2+ + 0.026124 CTP + 0.0079397 Cu2+ + 0.056954 L-cysteine + 0.01542 dATP + 0.011456 dCTP + 0.011456 dGTP + DNA replication + 0.01542 dTTP + 0.0079397 Flavin adenine dinucleotide oxidized + 0.0079397 Fe2+ + 0.0079397 Fe3+ + 0.26101 L-glutamine + 0.26101 L-glutamate(1-) + 0.40933 Glycine + 0.0018061 glycerol teichoic acid (n=45), linked, unsubstituted + 0.0018061 glycerol teichoic acid (n=45), linked, D-ala substituted + 0.0018061 glycerol teichoic acid (n=45), linked, glucose substituted + 0.0079397 Reduced glutathione + 0.042403 GTP + 37.16 Water + 0.081948 L-histidine + 0.0018061 Isoheptadecanoyllipoteichoic acid (n=24), linked, unsubstituted + 0.0018061 Isoheptadecanoyllipoteichoic acid (n=24), linked, N-acetyl-D-glucosamine + 0.0018061 Isoheptadecanoyllipoteichoic acid (n=24), linked, D-alanine substituted + 0.0018061 Isoheptadecanoyllipoteichoic acid (n=24), linked, glucose substituted + 0.27043 L-isoleucine + 0.0079397 potassium + 0.34746 L-leucine + 0.3237 L-lysinium(1+) + 0.1135 L-methionine + 0.0079397 magnesium + 0.0079397 Mn2+ + 0.0079397 Menaquinone 8 + 0.0079397 Nicotinamide adenine dinucleotide + 0.0079397 Nicotinamide adenine dinucleotide phosphate + 0.0085871 phosphatidylethanolamine (dioctadecanoyl, n-C18:0) + 0.0085871 Phosphatidylethanolamine (14-methyl-hexadecanoyl, anteiso-C17) + 0.0085871 Phosphatidylethanolamine (15-methyl-hexadecanoyl, iso-C17) + 0.0085871 Phosphatidylglycerol (dioctadecanoyl, n-C18:0) + 0.0085871 Phosphatidylglycerol (14-methyl-hexadecanoyl, anteiso-C17) + 0.0085871 Phosphatidylglycerol (15-methyl-hexadecanoyl, iso-C17) + 0.17619 L-phenylalanine + 0.0079397 Protoheme + 0.16103 L-proline + Protein biosynthesis + 0.0079397 Putrescine + 0.0079397 Pyridoxal 5-phosphate + 0.0079397 Ubiquinone-8 + 0.0079397 Riboflavin + RNA transcription + 0.21675 L-serine + 0.0079397 Siroheme + 0.0079397 sulfate + 0.0079397 Spermidine + 0.0018061 Stearoyllipoteichoic acid (n=24), linked, unsubstituted + 0.0018061 Stearoyllipoteichoic acid (n=24), linked, N-acetyl-D-glucosamine + 0.0018061 Stearoyllipoteichoic acid (n=24), linked, D-alanine substituted + 0.0018061 Stearoyllipoteichoic acid (n=24), linked, glucose substituted + 0.0018061 minor teichoic acid (acetylgalactosamine glucose phosphate, n=30) + 0.0079397 5,6,7,8-Tetrahydrofolate + 0.0079397 Thiamine diphosphate + 0.18684 L-threonine + 0.054496 L-tryptophan + 0.11104 L-tyrosine + 0.0018061 Undecaprenyl diphosphate + 0.028225 UTP + 0.30772 L-valine + 0.0079397 Zinc => 0.0072242 Peptidoglycan polymer (n-1 subunits) + 41.257 ADP + 0.0079397 apoprotein + Produced biomass + 0.0079397 Cobinamide + 0.0079397 5,6-Dimethylbenzimidazole + 41.257 proton + 41.2491 hydrogenphosphate + 0.1849 Diphosphate